Chloroalkane and chloroalkene degradation in an organism or community that the file does not name
Subsystem of Unconfirmed_Organism:___SEED_model (rprops/Ramlibacter--CW), a genome-scale metabolic model of an organism or community that the file does not name. It holds 3 reactions and 4 genes.
The model file names no subsystems; reactions are grouped by the subsystem or pathway that their identifiers have in BiGG, VMH, KEGG or MetaCyc, so a group may be only a fragment of its pathway.

- NAD + trans-3-Chloro-2-propene-1-ol <-> NADH + H+ + 3-Chloroallyl aldehyde in the cytosol_0. trans-3-Chloro-2-propene-1-ol:NAD+ oxidoreductase (EC 1.1.1.1), encoded by Ga0182879_101648 or Ga0182879_109839 or Ga0182879_101365.
- NAD + cis-3-Chloro-2-propene-1-ol <-> NADH + H+ + cis-3-Chloroallyl aldehyde in the cytosol_0. cis-3-Chloro-2-propene-1-ol:NAD+ oxidoreductase (EC 1.1.1.1), encoded by Ga0182879_101648 or Ga0182879_109839 or Ga0182879_101365.
- H2O + Dichloromethane <-> Formaldehyde + 2 H+ + 2 Cl- in the cytosol_0. dichloromethane chloride lyase adding H2O chloride hydrolysing formaldehyde forming (EC 4.5.1.3), encoded by Ga0182879_101443.

Genes: Ga0182879_101648, Ga0182879_109839, Ga0182879_101365, Ga0182879_101443